One subsystem of AGORA2 Lactobacillus helveticus R0052, a genome-scale metabolic model of Lactobacillus helveticus R0052, version 2.01: 14 reactions and 4 genes.
Reactions are grouped by the subsystem they have in other AGORA2 strains.

- ATP + Cobinamide + H+ <=> Adenosyl cobinamide + triphosphate(5-) in the cytoplasm. Cobinamide adenyltransferase (EC 2.5.1.17), no gene assigned.
- adenosyl-cobyric acid + 1-Aminopropan-2-ol <=> Adenosyl cobinamide + H2O in the cytoplasm. adenosylcobinamide amidohydrolase (EC 3.5.1.90), encoded by AADV52_RS08075.
- Adenosyl cobinamide + ATP => Adenosyl cobinamide phosphate + ADP + H+ in the cytoplasm. Adenosyl cobinamide kinase (EC 2.7.1.156), no gene assigned.
- Adenosyl cobinamide phosphate + GTP + H+ => Adenosine-GDP-cobinamide + Diphosphate in the cytoplasm. Adenosyl cobinamide phosphate guanyltransferase (EC 2.7.1.156), no gene assigned.
- Adenosine-GDP-cobinamide + N1-(alpha-D-ribosyl)-5,6-dimethylbenzimidazole => Adenosylcobalamin + GMP + H+ in the cytoplasm. Adenosylcobalamin 5-phosphate synthase (EC 3.1.3.73), no gene assigned.
- 2 ATP + 2 L-glutamine + 2 H2O + Hydrogenobyrinate => 2 ADP + 2 L-glutamate + 2 H+ + Hydrogenobyrinate a,c diamide + 2 phosphate in the cytoplasm. Coenzyme B12 biosynthesis/Uroporphyrinogen III to Coenzyme B12, encoded by WP_041808680.1.
- 2 S-Adenosyl-L-methionine + Coproporphyrinogen III => 2 CO2 + 2 5-Deoxyadenosine + 2 L-methionine + Protoporphyrinogen IX in the cytoplasm. Oxygen Independent coproporphyrinogen-III oxidase (EC 1.3.99.22), no gene assigned.
- 3 Fumarate + Protoporphyrinogen IX => Protoporphyrin + 3 Succinate in the cytoplasm. protoporphyrinogen oxidase (anaerobic) (EC 1.3.3.4), no gene assigned.
- ATP + Cob(I)yrinate a,c diamide + H+ => Adenosyl cobyrinate diamide + triphosphate(5-) in the cytoplasm. cob(I)yrinic acid a,c-diamide adenosyltransferase (EC 2.5.1.17), encoded by 880633.7.2356_30.peg.
- Adenosyl cobyrinate diamide + 4 ATP + 4 L-glutamine + 4 H2O => adenosyl-cobyric acid + 4 ADP + 4 L-glutamate + 4 H+ + 4 phosphate in the cytoplasm. adenosylcobyric acid synthase (glutamine-hydrolysing) (EC 6.3.5.10), encoded by 880633.7.72.peg.
- N1-(5-Phospho-alpha-D-ribosyl)-5,6-dimethylbenzimidazole + H2O => phosphate + N1-(alpha-D-ribosyl)-5,6-dimethylbenzimidazole in the cytoplasm. alpha-ribazole 5-phosphate phosphatase (EC 3.1.3.-), no gene assigned.
- 2 S-Adenosyl-L-methionine + Uroporphyrinogen III => 2 S-Adenosyl-L-homocysteine + dihydrosirohydrochlorin + H+ in the cytoplasm. uroporphyrinogen methyltransferase (EC 2.1.1.107), no gene assigned.
- dihydrosirohydrochlorin + NAD+ => H+ + NADH + sirohydrochlorin in the cytoplasm. sirohydrochlorin dehydrogenase (NAD) (EC 1.3.1.76, 2.1.1.107), no gene assigned.
- Fe2+ + sirohydrochlorin => 3 H+ + Siroheme in the cytoplasm. sirohydrochlorin ferrochelatase (EC 2.1.1.107, 1.3.1.76, 4.99.1.4), no gene assigned.

Subsystem: Vitamin B12 metabolism